Organism: Rattus norvegicus
Category: Metabolic

Summary:
A triglyceride (TG, triacylglycerol, TAG, or triacylglyceride) is an ester derived from glycerol and three fatty acids. Triglycerides are the main constituents of body fat in humans and other animals, as well as vegetable fat. They are also present in the blood to enable the bidirectional transference of adipose fat and blood glucose from the liver, and are a major component of human skin oils (Wikipedia). De novo biosynthesis of triglycerides is also known as the phosphatidic acid pathway, and it is mainly associated with the liver and adipose tissue. All membrane-localized enzymes are coloured dark green in the image. First, dihydroxyacetone phosphate (or glycerone phosphate) from glycolysis is used by the cytosolic enzyme glycerol-3-phosphate dehydrogenase [NAD(+)] to synthesize sn-glycerol 3-phosphate. Second, the mitochondrial outer membrane enzyme glycerol-3-phosphate acyltransferase esterifies an acyl-group to the sn-1 position of sn-glycerol 3-phosphate to form 1-acyl-sn-glycerol 3-phosphate (lysophosphatidic acid or LPA). The next three steps are localized to the endoplasmic reticulum membrane. The enzyme 1-acyl-sn-glycerol-3-phosphate acyltransferase converts LPA into phosphatidic acid (1,2-diacyl-sn-glycerol 3-phosphate) by esterifying an acyl-group to the sn-2 position of the glycerol backbone. Next, magnesium-dependent phosphatidate phosphatase catalyzes the conversion of phosphatidic acid into diacylglycerol. Last, the enzyme diacylglycerol O-acyltransferase synthesizes triacylglycerol from diacylglycerol and a fatty acyl-CoA.

Proteins:
Glycerol-3-phosphate dehydrogenase [NAD(+)] (Gpd1l, D3ZAP9); Glycerol-3-phosphate acyltransferase 2, mitochondrial (Gpat2, D3ZI76); 1-acylglycerol-3-phosphate O-acyltransferase 1; Lipin 2; Diacylglycerol O-acyltransferase 1 (Dgat1, Q9ERM3)

Metabolites:
Anteisoheneicosanoyl-CoA; Coenzyme A; DG(a-21:0/i-16:0/0:0); Dihydroxyacetone phosphate; Glycerol 3-phosphate; Hydrogen Ion; Isoheneicosanoyl-CoA; Isohexadecanoyl-CoA; LPA(a-21:0/0:0); NAD; NADH; PA(a-21:0/i-16:0); Phosphate; TG(a-21:0/i-16:0/i-21:0); Water

Steps:
1. NADH + Dihydroxyacetone phosphate + Hydrogen Ion => NAD + Glycerol 3-phosphate; catalyst: Glycerol-3-phosphate dehydrogenase [NAD(+)], cytoplasmic (Gpd1l)
2. Anteisoheneicosanoyl-CoA + Glycerol 3-phosphate => Coenzyme A + LPA(a-21:0/0:0); catalyst: Glycerol-3-phosphate acyltransferase 2, mitochondrial (Gpat2)
3. Transport: LPA(a-21:0/0:0) [Mitochondrial Outer Membrane] => LPA(a-21:0/0:0) [Endoplasmic Reticulum Membrane]
4. Isohexadecanoyl-CoA + LPA(a-21:0/0:0) => Coenzyme A + PA(a-21:0/i-16:0); catalyst: 1-acylglycerol-3-phosphate O-acyltransferase 1
5. Water + PA(a-21:0/i-16:0) => DG(a-21:0/i-16:0/0:0) + Phosphate; catalyst: Lipin 2
6. Isoheneicosanoyl-CoA + DG(a-21:0/i-16:0/0:0) => Coenzyme A + TG(a-21:0/i-16:0/i-21:0); catalyst: Diacylglycerol O-acyltransferase (Dgat1)

Linked pathways:
Glycolysis via Dihydroxyacetone phosphate

Pathway: De Novo Triacylglycerol Biosynthesis TG(a-21:0/i-16:0/i-21:0) (SMP0106929, PW107970)